Histidine metabolism in Pseudomonas syringae
Subsystem of Pseudomonas_syringae_pv__syringae_B728a_SEED_model (roschlec/phdproject), a genome-scale metabolic model of Pseudomonas syringae. It holds 20 reactions and 28 genes.
The model file names no subsystems; reactions are grouped by the subsystem or pathway that their identifiers have in BiGG, VMH, KEGG or MetaCyc, so a group may be only a fragment of its pathway.

1. 5-Amino-2-oxopentanoate:2-oxoglutarate aminotransferase (rxn02320_c0), EC 2.6.1.9
   2-Oxoglutarate + L-histidinol-phosphate <-> L-Glutamate + imidazole acetol-phosphate  (cytosol_0)
   Genes: fig|205918.64.peg.4213 and unknown gene

2. N-Formyl-L-glutamate amidohydrolase (rxn00375_c0), EC 3.5.1.68
   H2O + N-Formyl-L-glutamate <-> L-Glutamate + Formate  (cytosol_0)
   Genes: fig|205918.64.peg.4928

3. N-Formimino-L-glutamate formiminohydrolase (rxn01639_c0), EC 3.5.3.8
   L-Glutamate + Formamide -> H2O + N-Formimino-L-glutamate  (cytosol_0)
   Genes: fig|205918.64.peg.4502

4. N-Formimino-L-glutamate iminohydrolase (rxn01640_c0), EC 3.5.3.13
   H2O + N-Formimino-L-glutamate <-> NH3 + N-Formyl-L-glutamate  (cytosol_0)
   Genes: fig|205918.64.peg.368

5. 5-Formiminotetrahydrofolate:L-glutamate N-formiminotransferase (rxn01641_c0), EC 2.1.2.5
   L-Glutamate + 5-Formiminotetrahydrofolate <-> Tetrahydrofolate + N-Formimino-L-glutamate  (cytosol_0)
   Genes: fig|205918.64.peg.18

6. N-Formyl-L-aspartate amidohydrolase (rxn00376_c0), EC 3.5.1.15, 3.5.1.8
   H2O + N-Formyl-L-aspartate <-> L-Aspartate + Formate  (cytosol_0)
   Genes: fig|205918.64.peg.3169

7. 1 5 phospho D ribosyl ATP diphosphate phospho alpha D ribosyl transferase (rxn00789_c0), EC 2.4.2.17
   ATP + PRPP -> PPi + H+ + Phosphoribosyl-ATP  (cytosol_0)
   Genes: fig|205918.64.peg.4215 or (fig|205918.64.peg.584 and unknown gene)

8. Phosphoribosyl-ATP pyrophosphohydrolase (rxn02834_c0), EC 3.6.1.31
   H2O + Phosphoribosyl-ATP -> PPi + 2 H+ + Phosphoribosyl-AMP  (cytosol_0)
   Genes: fig|205918.64.peg.387 and fig|205918.64.peg.386

9. 1-(5-phospho-D-ribosyl)-AMP 1,6-hydrolase (rxn02835_c0), EC 3.5.4.19
   H2O + Phosphoribosyl-AMP <-> phosphoribosylformiminoaicar-phosphate  (cytosol_0)
   Genes: fig|205918.64.peg.387 and fig|205918.64.peg.386

10. N 5 Phospho D ribosylformimino 5 amino 1 5 phospho D ribosyl 4 imidazolecarboxamide ketol isomerase (rxn03175_c0), EC 5.3.1.16
   H+ + phosphoribosylformiminoaicar-phosphate <-> phosphoribulosylformimino-AICAR-phosphate  (cytosol_0)
   Genes: fig|205918.64.peg.4990

11. Imidazole-glycerol-3-phosphate synthase (rxn03135_c0), EC 2.4.2.-, 4.1.3.-, 4.3.2.10
   L-Glutamine + phosphoribulosylformimino-AICAR-phosphate -> L-Glutamate + 2 H+ + D-erythro-imidazol-glycerol-phosphate + AICAR  (cytosol_0)
   Genes: fig|205918.64.peg.4992 and fig|205918.64.peg.4989

12. D-erythro-1-(Imidazol-4-yl)glycerol 3-phosphate hydro-lyase (rxn02473_c0), EC 4.2.1.19
   D-erythro-imidazol-glycerol-phosphate -> H2O + imidazole acetol-phosphate  (cytosol_0)
   Genes: fig|205918.64.peg.4993

13. L-Histidinol-phosphate phosphohydrolase (rxn02160_c0), EC 3.1.3.15
   H2O + L-histidinol-phosphate -> Phosphate + L-Histidinol  (cytosol_0)
   Genes: fig|205918.64.peg.10

14. L-Histidinol:NAD+ oxidoreductase (rxn02159_c0), EC 1.1.1.23
   NAD + L-Histidinol <-> NADH + H+ + L-Histidinal  (cytosol_0)
   Genes: fig|205918.64.peg.4214 or fig|205918.64.peg.4214

15. L-Histidinal:NAD+ oxidoreductase (rxn00863_c0), EC 1.1.1.23
   H2O + NAD + L-Histidinal -> NADH + 2 H+ + L-Histidine  (cytosol_0)
   Genes: fig|205918.64.peg.4214 or fig|205918.64.peg.4214

16. L histidine ammonia lyase urocanate forming (rxn00867_c0), EC 4.3.1.3
   L-Histidine -> NH3 + Urocanate  (cytosol_0)
   Genes: fig|205918.64.peg.4925 or fig|205918.64.peg.4924

17. 4,5-Dihydro-4-oxo-5-imidazolepropanoate hydro-lyase (rxn02085_c0), EC 4.2.1.49
   H+ + 4-Imidazolone-5-propanoate <-> H2O + Urocanate  (cytosol_0)
   Genes: fig|205918.64.peg.4920

18. L histidine carboxy lyase histamine forming (rxn00866_c0), EC 4.1.1.22, 4.1.1.28
   H+ + L-Histidine <-> CO2 + Histamine  (cytosol_0)
   Genes: fig|205918.64.peg.1335

19. 4-imidazolone-5-propanoate amidohydrolase (rxn01642_c0), EC 3.5.2.7
   H2O + H+ + 4-Imidazolone-5-propanoate -> N-Formimino-L-glutamate  (cytosol_0)
   Genes: fig|205918.64.peg.4927 or fig|205918.64.peg.2236

20. Imidazole acetaldehyde:NAD+ oxidoreductase (rxn02853_c0), EC 1.2.1.3
   H2O + NAD + Imidazole acetaldehyde -> NADH + 2 H+ + 4-Imidazoleacetate  (cytosol_0)
   Genes: fig|205918.64.peg.223 or fig|205918.64.peg.3462 or fig|205918.64.peg.2438 or fig|205918.64.peg.2612 or fig|205918.64.peg.3588 or fig|205918.64.peg.637